Urea cycle in Acinetobacter baumannii 6013150
Subsystem of AGORA2 Acinetobacter baumannii 6013150, a genome-scale metabolic model of Acinetobacter baumannii 6013150, version 2.01. It holds 6 reactions and 5 genes.

- Acetyl-CoA + L-glutamate => N-acetyl-L-glutamate(2-) + CoA + H+ in the cytosol. N-acetylglutamate synthase (EC 2.3.1.1), encoded by Acinetobacter_baumannii_6013150__.RAST.CDS.1131 or Acinetobacter_baumannii_6013150__.RAST.CDS.3165 or Acinetobacter_baumannii_6013150__.RAST.CDS.1970.
- 2-acetamido-5-oxopentanoate + NADP+ + phosphate <=> N-acetyl-L-gamma-glutamyl phosphate(3-) + H+ + NADPH in the cytosol. N-acetyl-g-glutamyl-phosphate reductase (EC 1.2.1.38), encoded by Acinetobacter_baumannii_6013150__.RAST.CDS.2236.
- L-Glutamate 5-semialdehyde => 1-Pyrroline-5-carboxylate + H2O + H+ in the cytosol. L-Glutamate 5-Semialdehyde Dehydratase (Spontaneous), no gene assigned.
- Carbamoyl phosphate + Ornithine <=> L-citrulline + H+ + phosphate in the cytosol. ornithine carbamoyltransferase (EC 2.1.3.3), encoded by Acinetobacter_baumannii_6013150__.RAST.CDS.1779.
- H+ + Ornithine => CO2 + Putrescine in the cytosol. Ornithine Decarboxylase (EC 4.1.1.17), no gene assigned.
- S-Adenosylmethioninamine + Putrescine => 5-Methylthioadenosine + H+ + Spermidine in the cytosol. Spermidine Synthase (EC 2.5.1.16), no gene assigned.

Genes: Acinetobacter_baumannii_6013150__.RAST.CDS.1131, Acinetobacter_baumannii_6013150__.RAST.CDS.3165, Acinetobacter_baumannii_6013150__.RAST.CDS.1970, Acinetobacter_baumannii_6013150__.RAST.CDS.2236, Acinetobacter_baumannii_6013150__.RAST.CDS.1779